One subsystem of mko_bigg_model (xinlia/BuildGEM), a genome-scale metabolic model of Methylomonas koyamae: 7 reactions.
The model file names no subsystems; reactions are grouped by the subsystem or pathway that their identifiers have in BiGG, VMH, KEGG or MetaCyc, so a group may be only a fragment of its pathway.

- Ammonium + ATP C10H12N5O13P3 + L-Glutamate → L-Glutamine + ADP C10H12N5O10P2 + H+ + Phosphate in the cytosol. Glutamine synthetase (EC 6.3.1.2), no gene assigned.
- L-Glutamyl-tRNA(Gln) + ATP C10H12N5O13P3 + L-Glutamine + H2O → L-Glutaminyl-tRNA(Gln) + ADP C10H12N5O10P2 + L-Glutamate + H+ + Phosphate in the cytosol. Glutamyl-tRNA(Gln) amidotransferase (EC 6.3.5.7), no gene assigned.
- L-Glutamate + H2O + NADP+ → 2-Oxoglutarate + H+ + NADPH + Ammonium in the cytosol. Glutamate dehydrogenase (NADP) (EC 1.4.1.13, 1.4.1.3, 1.4.1.4), no gene assigned.
- 2-Oxoglutarate + L-Glutamine + H+ + NADH → 2 L-Glutamate + NAD+ in the cytosol. Glutamate synthase  NADH2 (EC 1.4.1.14), no gene assigned.
- L-Glutamate + H2O + NAD+ → 2-Oxoglutarate + H+ + NADH + Ammonium in the cytosol. Glutamate dehydrogenase  NAD (EC 1.4.1.2, 1.4.1.3, 1.4.1.4), no gene assigned.
- 2-Oxoglutarate + L-Glutamine + H+ + NADPH → 2 L-Glutamate + NADP+ in the cytosol. Glutamate synthase (NADPH) (EC 1.4.1.13), no gene assigned.
- L-Glutamine + H2O → L-Glutamate + Ammonium in the cytosol. Glutaminase (EC 1.4.1.13, 1.4.7.1, 3.5.1.2, 3.5.1.38, 4.3.3.6, 6.3.4.2, 6.3.5.2, 6.3.5.4, 6.3.5.5), no gene assigned.

Subsystem: Glutamate metabolism